A KEGG organism pathway
Organism: Pectobacterium atrosepticum 21A (Prokaryotes > Bacteria > Enterobacteria > Pectobacterium)
Genes are placed on KEGG's reference pathway by orthology. The organism may not use every step.

[Reaction sequence 1 (genes listed for only part of it)]
(1) GTP => Formamidopyrimidine nucleoside triphosphate. GTP + H2O <=> Formamidopyrimidine nucleoside triphosphate (R00428, EC 3.5.4.16). Catalysed by GTP cyclohydrolase IA: folE (GZ59_18490).
(2) Formamidopyrimidine nucleoside triphosphate => 2,5-Diaminopyrimidine nucleoside triphosphate. Formamidopyrimidine nucleoside triphosphate + H2O <=> 2,5-Diaminopyrimidine nucleoside triphosphate + Formate (R05046, EC 3.5.4.16). Catalysed by GTP cyclohydrolase IA: folE.
(3) 2,5-Diaminopyrimidine nucleoside triphosphate <=> 2,5-Diamino-6-(5'-triphosphoryl-3',4'-trihydroxy-2'-oxopentyl)-amino-4-oxopyrimidine (R05048, EC 3.5.4.16). Catalysed by GTP cyclohydrolase IA: folE.
(4) 2,5-Diamino-6-(5'-triphosphoryl-3',4'-trihydroxy-2'-oxopentyl)-amino-4-oxopyrimidine => 7,8-Dihydroneopterin 3'-triphosphate. 7,8-Dihydroneopterin 3'-triphosphate + H2O <=> 2,5-Diamino-6-(5'-triphosphoryl-3',4'-trihydroxy-2'-oxopentyl)-amino-4-oxopyrimidine (R04639, EC 3.5.4.16). Catalysed by GTP cyclohydrolase IA: folE.
(5) 7,8-Dihydroneopterin 3'-triphosphate => Dihydroneopterin phosphate. 7,8-Dihydroneopterin 3'-triphosphate + H2O <=> Dihydroneopterin phosphate + Diphosphate (R04638, EC 3.6.1.67). Catalysed by dihydroneopterin triphosphate diphosphatase: nudB (GZ59_20610).
(6) Dihydroneopterin phosphate => 7,8-Dihydroneopterin. Reaction R04621. No gene is listed for this step.
- Alternative to steps 5-6: 7,8-Dihydroneopterin 3'-triphosphate => 7,8-Dihydroneopterin. 7,8-Dihydroneopterin 3'-triphosphate + 3 H2O <=> 7,8-Dihydroneopterin + 3 Orthophosphate (R04620, EC 3.1.3.1). Catalysed by alkaline phosphatase: GZ59_41850.
(7) 7,8-Dihydroneopterin => 6-(Hydroxymethyl)-7,8-dihydropterin. 7,8-Dihydroneopterin <=> Glycolaldehyde + 6-(Hydroxymethyl)-7,8-dihydropterin (R03504, EC 4.1.2.25). Catalysed by 7,8-dihydroneopterin aldolase/epimerase/oxygenase: folB (GZ59_36150).
(8) 6-(Hydroxymethyl)-7,8-dihydropterin => 6-Hydroxymethyl-7,8-dihydropterin diphosphate. ATP + 6-(Hydroxymethyl)-7,8-dihydropterin <=> AMP + 6-Hydroxymethyl-7,8-dihydropterin diphosphate (R03503, EC 2.7.6.3). Catalysed by 2-amino-4-hydroxy-6-hydroxymethyldihydropteridine diphosphokinase: folK (GZ59_33440).
(9) From the product of step 7: 6-(Hydroxymethyl)-7,8-dihydropterin => Dihydropteroate. 6-(Hydroxymethyl)-7,8-dihydropterin + 4-Aminobenzoate <=> Dihydropteroate + H2O (R03066, EC 2.5.1.15). Catalysed by dihydropteroate synthase: dhpS (GZ59_06030).
(10) From the product of step 8: 6-Hydroxymethyl-7,8-dihydropterin diphosphate => Dihydropteroate. 6-Hydroxymethyl-7,8-dihydropterin diphosphate + 4-Aminobenzoate <=> Diphosphate + Dihydropteroate (R03067, EC 2.5.1.15). Catalysed by dihydropteroate synthase: dhpS.
(11) Dihydropteroate => Dihydrofolate. ATP + Dihydropteroate + L-Glutamate <=> ADP + Orthophosphate + Dihydrofolate (R02237, EC 6.3.2.12, 6.3.2.17). Catalysed by dihydrofolate synthase / folylpolyglutamate synthase: folC (GZ59_30600).
(12) Dihydrofolate <=> Tetrahydrofolate. Tetrahydrofolate + NAD+ <=> Dihydrofolate + NADH + H+ (R00936, EC 1.5.1.3). Catalysed by dihydrofolate reductase: folA (GZ59_38640); dihydromonapterin reductase / dihydrofolate reductase: GZ59_25800. Alternatively: Tetrahydrofolate + NADP+ <=> Dihydrofolate + NADPH + H+ (R00939, EC 1.5.1.3). Catalysed by dihydrofolate reductase: folA; dihydromonapterin reductase / dihydrofolate reductase: GZ59_25800.

[Reaction sequence 2]
(1) GTP => Formamidopyrimidine nucleoside triphosphate. Reaction R00428 (folE), as in step 1 of reaction sequence 1.
(2) Formamidopyrimidine nucleoside triphosphate => 2,5-Diaminopyrimidine nucleoside triphosphate. Reaction R05046 (folE), as in step 2 of reaction sequence 1.
(3) 2,5-Diaminopyrimidine nucleoside triphosphate => 2,5-Diamino-6-(5'-triphosphoryl-3',4'-trihydroxy-2'-oxopentyl)-amino-4-oxopyrimidine. Reaction R05048 (folE), as in step 3 of reaction sequence 1.
(4) 2,5-Diamino-6-(5'-triphosphoryl-3',4'-trihydroxy-2'-oxopentyl)-amino-4-oxopyrimidine => 7,8-Dihydroneopterin 3'-triphosphate. Reaction R04639 (folE), as in step 4 of reaction sequence 1.
(5) 7,8-Dihydroneopterin 3'-triphosphate => 6-Carboxy-5,6,7,8-tetrahydropterin. 7,8-Dihydroneopterin 3'-triphosphate + H2O <=> 6-Carboxy-5,6,7,8-tetrahydropterin + Acetaldehyde + Triphosphate (R09959, EC 4.1.2.50). Catalysed by 6-pyruvoyltetrahydropterin/6-carboxytetrahydropterin synthase: GZ59_35750.
(6) 6-Carboxy-5,6,7,8-tetrahydropterin => 7-Carboxy-7-carbaguanine. 6-Carboxy-5,6,7,8-tetrahydropterin <=> 7-Carboxy-7-carbaguanine + Ammonia (R10002, EC 4.3.99.3). Catalysed by 7-carboxy-7-deazaguanine synthase: GZ59_35760.
(7) 7-Carboxy-7-carbaguanine => 7-Cyano-7-carbaguanine. 2 ATP + Ammonia + 7-Carboxy-7-carbaguanine <=> 2 AMP + 2 Diphosphate + 7-Cyano-7-carbaguanine (R09978, EC 6.3.4.20). Catalysed by 7-cyano-7-deazaguanine synthase: GZ59_11840.
(8) 7-Cyano-7-carbaguanine => 7-Aminomethyl-7-carbaguanine. 7-Aminomethyl-7-carbaguanine + 2 NADP+ <=> 7-Cyano-7-carbaguanine + 2 NADPH + 2 H+ (R07605, EC 1.7.1.13). Catalysed by 7-cyano-7-deazaguanine reductase: GZ59_10580.

[Reaction sequence 3]
(1) GTP => (8S)-3',8-Cyclo-7,8-dihydroguanosine 5'-triphosphate. GTP + S-Adenosyl-L-methionine + Reduced acceptor <=> (8S)-3',8-Cyclo-7,8-dihydroguanosine 5'-triphosphate + 5'-Deoxyadenosine + L-Methionine + Acceptor (R09394, EC 4.1.99.22). Catalysed by GTP 3',8-cyclase: moaA (GZ59_17420).
(2) (8S)-3',8-Cyclo-7,8-dihydroguanosine 5'-triphosphate => Precursor Z. (8S)-3',8-Cyclo-7,8-dihydroguanosine 5'-triphosphate + H2O <=> Precursor Z + Diphosphate (R11372, EC 4.6.1.17). Catalysed by cyclic pyranopterin monophosphate synthase: GZ59_17440.
(3) Precursor Z => Molybdopterin. Precursor Z + 2 Thiocarboxy-[sulfur-carrier protein] <=> Molybdopterin + 2 Sulfur-carrier protein (R09395, EC 2.8.1.12). Catalysed by molybdopterin synthase catalytic subunit: moaE (GZ59_17460).
(4) Molybdopterin => Adenylated molybdopterin. ATP + Molybdopterin <=> Diphosphate + Adenylated molybdopterin (R09726, EC 2.7.7.75). Catalysed by molybdopterin adenylyltransferase: moaB (GZ59_17430); molybdopterin adenylyltransferase: mog (GZ59_38840).
(5) Adenylated molybdopterin => Molybdoenzyme molybdenum cofactor. Adenylated molybdopterin + Molybdate <=> Molybdoenzyme molybdenum cofactor + AMP + H2O (R09735, EC 2.10.1.1). Catalysed by molybdopterin molybdotransferase: moeA (GZ59_17230).

[Further reactions]
- GTP => 2,5-Diamino-6-(5-phospho-D-ribosylamino)pyrimidin-4(3H)-one. GTP + 4 H2O <=> Formate + 2,5-Diamino-6-(5-phospho-D-ribosylamino)pyrimidin-4(3H)-one + 2 Orthophosphate (R00425, EC 3.5.4.25). Catalysed by GTP cyclohydrolase II: ribA (GZ59_26560).
- 7,8-Dihydroneopterin 3'-triphosphate => 6-Pyruvoyltetrahydropterin. 7,8-Dihydroneopterin 3'-triphosphate <=> 6-Pyruvoyltetrahydropterin + Triphosphate (R04286, EC 4.2.3.12). Catalysed by 6-pyruvoyltetrahydropterin/6-carboxytetrahydropterin synthase: GZ59_35750.
- 7,8-Dihydroneopterin 3'-triphosphate <=> 7,8-Dihydromonapterin 3'-triphosphate (R11082, EC 5.1.99.7). Catalysed by D-erythro-7,8-dihydroneopterin triphosphate epimerase: GZ59_30500.
- 7,8-Dihydroneopterin => 7,8-Dihydroxanthopterin. 7,8-Dihydroneopterin + Oxygen <=> 7,8-Dihydroxanthopterin + Formate + Glycolaldehyde (R11037, EC 1.13.11.81). Catalysed by 7,8-dihydroneopterin aldolase/epimerase/oxygenase: folB.
- 7,8-Dihydroneopterin <=> 7,8-Dihydromonapterin (R11073, EC 5.1.99.8). Catalysed by 7,8-dihydroneopterin aldolase/epimerase/oxygenase: folB.
- 7,8-Dihydromonapterin => 5,6,7,8-Tetrahydromonapterin. 5,6,7,8-Tetrahydromonapterin + NADP+ <=> 7,8-Dihydromonapterin + NADPH + H+ (R11019, EC 1.5.1.50). Catalysed by dihydromonapterin reductase / dihydrofolate reductase: GZ59_25800.
- Dihydrofolate <=> Folate. Dihydrofolate + NAD+ <=> Folate + NADH + H+ (R02235, EC 1.5.1.3). Catalysed by dihydrofolate reductase: folA.
- Folate => Tetrahydrofolate. Tetrahydrofolate + 2 NAD+ <=> Folate + 2 NADH + 2 H+ (R00937, EC 1.5.1.3). Catalysed by dihydrofolate reductase: folA.
- Tetrahydrofolate <=> THF-L-glutamate. ATP + Tetrahydrofolate + L-Glutamate <=> ADP + Orthophosphate + THF-L-glutamate (R00942, EC 6.3.2.17). Catalysed by dihydrofolate synthase / folylpolyglutamate synthase: folC.
- Folate => Tetrahydrofolate. Tetrahydrofolate + 2 NADP+ <=> Folate + 2 NADPH + 2 H+ (R00940, EC 1.5.1.3). Catalysed by dihydrofolate reductase: folA.
- Dihydrofolate <=> Folate. Dihydrofolate + NADP+ <=> Folate + NADPH + H+ (R02236, EC 1.5.1.3). Catalysed by dihydrofolate reductase: folA.
- 7,8-Dihydrobiopterin => Tetrahydrobiopterin. Tetrahydrobiopterin + NADP+ <=> 7,8-Dihydrobiopterin + NADPH + H+ (R11765, EC 1.5.1.3). Catalysed by dihydrofolate reductase: folA.
- Molybdoenzyme molybdenum cofactor => Guanylyl molybdenum cofactor. Molybdoenzyme molybdenum cofactor + GTP <=> Guanylyl molybdenum cofactor + Diphosphate (R11581, EC 2.7.7.77). Catalysed by molybdenum cofactor guanylyltransferase: mobA (GZ59_00220).
- Chorismate => 4-Amino-4-deoxychorismate. Chorismate + L-Glutamine <=> 4-Amino-4-deoxychorismate + L-Glutamate (R01716, EC 2.6.1.85). Catalysed by para-aminobenzoate synthetase component II: GZ59_41220; para-aminobenzoate synthetase component I: pabB (GZ59_21800).
- 4-Amino-4-deoxychorismate => 4-Aminobenzoate. 4-Amino-4-deoxychorismate <=> 4-Aminobenzoate + Pyruvate (R05553, EC 4.1.3.38). Catalysed by 4-amino-4-deoxychorismate lyase: pabC (GZ59_28010).
- THF-polyglutamate <=> THF-polyglutamate. ATP + THF-polyglutamate(n) + L-Glutamate <=> ADP + Orthophosphate + THF-polyglutamate(n+1) (R04241, EC 6.3.2.17). Catalysed by dihydrofolate synthase / folylpolyglutamate synthase: folC.

The pathway described above: Folate biosynthesis - Pectobacterium atrosepticum 21A
KEGG pathway pato00790
Class: Metabolism > Metabolism of cofactors and vitamins

[Modules complete in this genome]
- Tetrahydrofolate biosynthesis, GTP => THF (M00126)
- Molybdenum cofactor biosynthesis, GTP => molybdenum cofactor (M00880)
- PreQ1 biosynthesis, GTP => 7-Aminomethyl-7-deazaguanine (M00988)
